Cardiolipin Biosynthesis CL(a-15:0/18:2(9Z,11Z)/i-22:0/a-25:0) (SMP0702299)

Organism: Rattus norvegicus
Category: Metabolite Pathway / Metabolic
Propagated by homology from SMP0242069

Description:
Cardiolipin (CL) is an important component of the inner mitochondrial membrane where it constitutes about 20% of the total lipid composition. It is essential for the optimal function of numerous enzymes that are involved in mitochondrial energy metabolism (Wikipedia). Cardiolipin biosynthesis occurs mainly in the mitochondria, but there also exists an alternative synthesis route for CDP-diacylglycerol that takes place in the endoplasmic reticulum. This second route may supplement this pathway. All membrane-localized enzymes are coloured dark green in the image. First, dihydroxyacetone phosphate (or glycerone phosphate) from glycolysis is used by the cytosolic enzyme glycerol-3-phosphate dehydrogenase [NAD(+)] to synthesize sn-glycerol 3-phosphate. Second, the mitochondrial outer membrane enzyme glycerol-3-phosphate acyltransferase esterifies an acyl-group to the sn-1 position of sn-glycerol 3-phosphate to form 1-acyl-sn-glycerol 3-phosphate (lysophosphatidic acid or LPA). Third, the enzyme 1-acyl-sn-glycerol-3-phosphate acyltransferase converts LPA into phosphatidic acid (PA or 1,2-diacyl-sn-glycerol 3-phosphate) by esterifying an acyl-group to the sn-2 position of the glycerol backbone. PA is then transferred to the inner mitochondrial membrane to continue cardiolipin synthesis. Fourth, magnesium-dependent phosphatidate cytidylyltransferase catalyzes the conversion of PA into CDP-diacylglycerol. Fifth, CDP-diacylglycerol--glycerol-3-phosphate 3-phosphatidyltransferase synthesizes phosphatidylglycerophosphate (PGP). Sixth, phosphatidylglycerophosphatase and protein-tyrosine phosphatase dephosphorylates PGP to form phosphatidylglycerol (PG). Last, cardiolipin synthase catalyzes the synthesis of cardiolipin by transferring a phosphatidyl group from a second CDP-diacylglycerol to PG. It requires a divalent metal cation cofactor.

References:
PMID 15057822, PMID 22673903, PMID 15489334, PMID 15632090